1496.2126.PATRIC.KEGGprot.bhi (csbl/cdifficile_diet_interactions): Valine, leucine and isoleucine degradation
Organism: an organism or community that the file does not name
6 reactions and 3 genes.
The model file names no subsystems; reactions are grouped by the subsystem or pathway that their identifiers have in BiGG, VMH, KEGG or MetaCyc, so a group may be only a fragment of its pathway.
Identifiers like psyt:DSAG12_01122 are KEGG genes, often of other species, which seem to stand in for this genome's matching genes.

reaction | equation | compartment | EC | gene rule | PMID
rxn27956_c: Isovaleryl-Coa Dehydrogenase | Isovaleryl-CoA + FAD <=> Dimethylacryloyl-CoA + FADH2 | cytosol | 1.3.8.4, 1.3.99.10, 1.3.99.3 | psyt:DSAG12_01122 | -
rxn32720_c: (S)-Methylmalonate semialdehyde:NAD+ oxidoreductase | 3-Oxo-2-methylpropanoate + H2O + NAD <=> Methylmalonate + NADH + 2 H+ | cytosol | 1.2.1.3 | cdf:CD630_22060 | -
rxn35554_c: 3-methyl-2-oxobutanoate dehydrogenase, 4-Methyl-2-oxopentanoate transforming | 4MOP + TPP + H+ <=> 3-Methyl-1-hydroxybutyl-TPP + CO2 | cytosol | 1.2.4.4 | vbs:EGM51_15505 | -
rxn35553_c: 3-methyl-2-oxobutanoate dehydrogenase, 3-Methyl-2-oxopentanoate transforming | 3MOP + TPP + H+ <=> 2-Methyl-1-hydroxybutyl-TPP + CO2 | cytosol | 1.2.4.4 | vbs:EGM51_15505 | -
rxn35551_c: 3-methyl-2-oxobutanoate dehydrogenase, 2-Methyl-1-hydroxypropyl-ThPP transforming | 2-Methyl-1-hydroxypropyl-TPP + Lipoamide <=> TPP + S-(2-Methylpropionyl)-dihydrolipoamide | cytosol | 1.2.4.4 | vbs:EGM51_15505 | -
rxn35549_c: 3-methyl-2-oxobutanoate dehydrogenase | TPP + H+ + 3-Methyl-2-oxobutanoate <=> CO2 + 2-Methyl-1-hydroxypropyl-TPP | cytosol | 1.2.4.4 | vbs:EGM51_15505 | -

Genes: vbs:EGM51_15505, psyt:DSAG12_01122, cdf:CD630_22060